Folate metabolism in Homo sapiens
Subsystem of blankName (saracardoso/Metabolic_Models), a genome-scale metabolic model of Homo sapiens. It holds 62 reactions and 18 genes.

1. MAR03925, EC 1.5.1.34
   dihydrobiopterin + H+ + NADH <-> NAD+ + tetrahydrobiopterin  (cytosol)
   Genes: QDPR
   Evidence: PMID 7317032

2. MAR04654, EC 1.5.1.3
   folate + NADH -> dihydrofolate + NAD+  (cytosol)
   Genes: DHFR2 or DHFR
   Evidence: PMID 15153070, 1631094, 6882460 Closed in the default model.

3. MAR04332, EC 1.5.1.3
   dihydrofolate + H+ + NADH -> NAD+ + THF  (cytosol)
   Genes: DHFR2 or DHFR
   Evidence: PMID 15153070, 1631094, 6882460 Closed in the default model.

4. MAR03972
   formaldehyde + THF -> 5,10-methylene-THF + H2O  (cytosol) Closed in the default model.

5. MAR04446, EC 1.5.1.20
   5,10-methylene-THF + 2 H+ + NADPH -> 5-methyl-THF + NADP+  (cytosol)
   Genes: MTHFR
   Evidence: PMID 7920641 Closed in the default model.

6. MAR04448, EC 1.5.1.20
   5,10-methylene-THF + 2 H+ + NADH -> 5-methyl-THF + NAD+  (cytosol)
   Genes: MTHFR
   Evidence: PMID 1119805, 2383427

7. MAR08144, EC 1.5.1.5
   5,10-methenyl-THF + NADH <-> 5,10-methylene-THF + NAD+  (cytosol)
   Genes: MTHFD1

8. MAR04338, EC 3.5.4.9, 6.3.4.3
   ATP + formate + THF -> 10-formyl-THF + ADP + Pi  (cytosol)
   Genes: MTHFD1
   Evidence: PMID 12024029, 16171773, 3053686 Closed in the default model.

9. MAR04336, EC 1.5.1.6
   10-formyl-THF + H2O + NADP+ -> CO2 + H+ + NADPH + THF  (cytosol)
   Genes: ALDH1L2 or ALDH1L1
   Evidence: PMID 10204077, 12065246, 2733692, 3196754 Closed in the default model.

10. MAR08108, EC 6.3.2.17
   4 ATP + 4 glutamate + THF -> 4 ADP + 4 H+ + pentaglutamyl-folate(THF) + 4 Pi  (cytosol)
   Genes: FPGS

11. MAR08109, EC 6.3.2.17
   ATP + glutamate + pentaglutamyl-folate(THF) -> ADP + H+ + hexaglutamyl-folate(THF) + Pi  (cytosol)
   Genes: FPGS

12. MAR08110, EC 6.3.2.17
   ATP + glutamate + hexaglutamyl-folate(THF) -> ADP + H+ + heptaglutamyl-folate(THF) + Pi  (cytosol)
   Genes: FPGS

13. MAR04503, EC 3.5.4.9
   10-formyl-THF + H+ <-> 5,10-methenyl-THF + H2O  (cytosol)
   Genes: MTHFD1
   Evidence: PMID 12937168, 16171773, 3053686

14. MAR03929, EC 4.3.1.4
   5,10-methenyl-THF + NH3 -> 5-formiminotetrahydrofolate + H+  (cytosol)
   Genes: FTCD
   Evidence: PMID 10673422, 10773664, 14697341, 15272307, 7050870 Closed in the default model.

15. MAR04442, EC 1.5.1.5
   5,10-methenyl-THF + NADPH -> 5,10-methylene-THF + NADP+  (cytosol)
   Genes: MTHFD1
   Evidence: PMID 12937168, 14597174, 15033905, 16171773, 23838, 3053686, 8218174 Closed in the default model.

16. MAR07908, EC 6.3.2.17
   10-formyl-THF + 4 ATP + 4 glutamate -> 10-formyl-THF-glu(5) + 4 ADP + 4 H+ + 4 Pi  (cytosol)
   Genes: FPGS

17. MAR07910, EC 6.3.2.17
   10-formyl-THF-glu(5) + ATP + glutamate -> 10-formyl-THF-glu(6) + ADP + H+ + Pi  (cytosol)
   Genes: FPGS

18. MAR07912, EC 6.3.2.17
   10-formyl-THF-glu(6) + ATP + glutamate -> 10-formyl-THF-glu(7) + ADP + H+ + Pi  (cytosol)
   Genes: FPGS

19. MAR04333, EC 1.5.1.3
   dihydrofolate + H+ + NADPH -> NADP+ + THF  (cytosol)
   Genes: DHFR2 or DHFR
   Evidence: PMID 15153070, 16171773, 1631094, 6882460, 962851 Closed in the default model.

20. MAR04655, EC 1.5.1.3
   folate + NADPH <-> dihydrofolate + NADP+  (cytosol)
   Genes: DHFR2 or DHFR
   Evidence: PMID 15153070, 16171773, 1631094, 4396284, 6882460, 962851

21. MAR08105, EC 6.3.2.17
   4 ATP + dihydrofolate + 4 glutamate -> 4 ADP + 4 H+ + pentaglutamyl-folate(DHF) + 4 Pi  (cytosol)
   Genes: FPGS

22. MAR08106, EC 6.3.2.17
   ATP + glutamate + pentaglutamyl-folate(DHF) -> ADP + H+ + hexaglutamyl-folate(DHF) + Pi  (cytosol)
   Genes: FPGS

23. MAR08107, EC 6.3.2.17
   ATP + glutamate + hexaglutamyl-folate(DHF) -> ADP + H+ + heptaglutamyl-folate(DHF) + Pi  (cytosol)
   Genes: FPGS

24. MAR04656, EC 1.5.1.3
   folate + NADPH -> dihydrofolate + NADP+  (mitochondria)
   Genes: DHFR2 or DHFR
   Evidence: PMID 15153070, 16171773, 1631094, 4396284, 6882460, 962851

25. MAR04335, EC 1.5.1.3
   dihydrofolate + H+ + NADPH <-> NADP+ + THF  (mitochondria)
   Genes: DHFR2 or DHFR
   Evidence: PMID 15153070, 16171773, 1631094, 6882460, 962851

26. MAR03923, EC 1.8.1.4, 2.1.2.10
   glycine + NAD+ + THF -> 5,10-methylene-THF + CO2 + H+ + NADH + NH3  (mitochondria)
   Genes: DLD and GCSH and AMT and GLDC
   Evidence: PMID 7916605 Closed in the default model.

27. MAR04340, EC 3.5.4.9, 6.3.4.3
   ATP + formate + THF -> 10-formyl-THF + ADP + Pi  (mitochondria)
   Genes: MTHFD2 or MTHFD1L or MTHFD2L
   Evidence: PMID 12024029, 16171773, 3053686 Closed in the default model.

28. MAR04505, EC 3.5.4.9
   10-formyl-THF + H+ -> 5,10-methenyl-THF + H2O  (mitochondria)
   Genes: MTHFD2 or MTHFD1L or MTHFD2L
   Evidence: PMID 12937168, 16171773, 3053686 Closed in the default model.

29. MAR04440, EC 1.5.1.15
   5,10-methenyl-THF + NADH -> 5,10-methylene-THF + NAD+  (mitochondria)
   Genes: MTHFD2 or MTHFD2L
   Evidence: PMID 12024029, 1392622, 16171773, 3258307, 8218174 Closed in the default model.

30. MAR04444, EC 1.5.1.5
   5,10-methenyl-THF + NADPH -> 5,10-methylene-THF + NADP+  (mitochondria)
   Genes: MTHFD2 or MTHFD1 or MTHFD1L
   Evidence: PMID 12937168, 14597174, 15033905, 16171773, 23838, 3053686, 8218174 Closed in the default model.

31. MAR04665, EC 2.1.2.10
   5,10-methenyl-THF + H2O -> 5-formyl-THF + H+  (mitochondria)
   Genes: DLD and GCSH and AMT and GLDC
   Evidence: PMID 7916605 Closed in the default model.

32. MAR04666, EC 6.3.3.2
   5-formyl-THF + ATP -> 5,10-methenyl-THF + ADP + Pi  (mitochondria)
   Genes: MTHFS
   Evidence: PMID 12207015, 12764149, 8522195 Closed in the default model.

33. MAR07909, EC 6.3.2.17
   10-formyl-THF + 4 ATP + 4 glutamate -> 10-formyl-THF-glu(5) + 4 ADP + 4 H+ + 4 Pi  (mitochondria)
   Genes: FPGS

34. MAR07911, EC 6.3.2.17
   10-formyl-THF-glu(5) + ATP + glutamate -> 10-formyl-THF-glu(6) + ADP + H+ + Pi  (mitochondria)
   Genes: FPGS

35. MAR07913, EC 6.3.2.17
   10-formyl-THF-glu(6) + ATP + glutamate -> 10-formyl-THF-glu(7) + ADP + H+ + Pi  (mitochondria)
   Genes: FPGS

36. MAR08115, EC 6.3.2.17
   4 ATP + 4 glutamate + THF -> 4 ADP + 4 H+ + pentaglutamyl-folate(THF) + 4 Pi  (mitochondria)
   Genes: FPGS

37. MAR08116, EC 6.3.2.17
   ATP + glutamate + pentaglutamyl-folate(THF) -> ADP + H+ + hexaglutamyl-folate(THF) + Pi  (mitochondria)
   Genes: FPGS

38. MAR08117, EC 6.3.2.17
   ATP + glutamate + hexaglutamyl-folate(THF) -> ADP + H+ + heptaglutamyl-folate(THF) + Pi  (mitochondria)
   Genes: FPGS

39. MAR08112, EC 6.3.2.17
   4 ATP + dihydrofolate + 4 glutamate -> 4 ADP + 4 H+ + pentaglutamyl-folate(DHF) + 4 Pi  (mitochondria)
   Genes: FPGS

40. MAR08113, EC 6.3.2.17
   ATP + glutamate + pentaglutamyl-folate(DHF) -> ADP + H+ + hexaglutamyl-folate(DHF) + Pi  (mitochondria)
   Genes: FPGS

41. MAR08114, EC 6.3.2.17
   ATP + glutamate + hexaglutamyl-folate(DHF) -> ADP + H+ + heptaglutamyl-folate(DHF) + Pi  (mitochondria)
   Genes: FPGS

42. MAR09726, EC 2.1.2.5
   5-formyl-THF + glutamate -> H+ + THF + N-formyl-L-glutamate  (cytosol)
   Genes: FTCD Closed in the default model.

43. MAR07922, EC 3.4.19.9
   10-formyl-THF-glu(7) + H2O -> 10-formyl-THF-glu(6) + glutamate  (extracellular)
   Genes: GGH Closed in the default model.

44. MAR07921, EC 3.4.19.9
   10-formyl-THF-glu(6) + H2O -> 10-formyl-THF-glu(5) + glutamate  (extracellular)
   Genes: GGH Closed in the default model.

45. MAR07920, EC 3.4.19.9
   10-formyl-THF-glu(5) + 4 H2O -> 10-formyl-THF + 4 glutamate  (extracellular)
   Genes: GGH Closed in the default model.

46. MAR07925, EC 3.4.19.9
   10-formyl-THF-glu(7) + H2O -> 10-formyl-THF-glu(6) + glutamate  (lysosome)
   Genes: GGH

47. MAR07919, EC 3.4.19.9
   10-formyl-THF-glu(6) + H2O -> 10-formyl-THF-glu(5) + glutamate  (lysosome)
   Genes: GGH

48. MAR07916, EC 3.4.19.9
   10-formyl-THF-glu(5) + 4 H2O -> 10-formyl-THF + 4 glutamate  (lysosome)
   Genes: GGH

49. MAR08139, EC 3.4.19.9
   H2O + heptaglutamyl-folate(DHF) -> glutamate + hexaglutamyl-folate(DHF)  (extracellular)
   Genes: GGH

50. MAR08135, EC 3.4.19.9
   H2O + hexaglutamyl-folate(DHF) -> glutamate + pentaglutamyl-folate(DHF)  (extracellular)
   Genes: GGH Closed in the default model.

51. MAR08129, EC 3.4.19.9
   4 H2O + pentaglutamyl-folate(DHF) -> dihydrofolate + 4 glutamate  (extracellular)
   Genes: GGH

52. MAR08140, EC 3.4.19.9
   H2O + heptaglutamyl-folate(DHF) -> glutamate + hexaglutamyl-folate(DHF)  (lysosome)
   Genes: GGH

53. MAR08136, EC 3.4.19.9
   H2O + hexaglutamyl-folate(DHF) -> glutamate + pentaglutamyl-folate(DHF)  (lysosome)
   Genes: GGH

54. MAR08130, EC 3.4.19.9
   4 H2O + pentaglutamyl-folate(DHF) -> dihydrofolate + 4 glutamate  (lysosome)
   Genes: GGH

55. MAR08141, EC 3.4.19.9
   H2O + heptaglutamyl-folate(THF) -> glutamate + hexaglutamyl-folate(THF)  (extracellular)
   Genes: GGH Closed in the default model.

56. MAR08137, EC 3.4.19.9
   H2O + hexaglutamyl-folate(THF) -> glutamate + pentaglutamyl-folate(THF)  (extracellular)
   Genes: GGH Closed in the default model.

57. MAR08132, EC 3.4.19.9
   4 H2O + pentaglutamyl-folate(THF) -> 4 glutamate + THF  (extracellular)
   Genes: GGH

58. MAR08142, EC 3.4.19.9
   H2O + heptaglutamyl-folate(THF) -> glutamate + hexaglutamyl-folate(THF)  (lysosome)
   Genes: GGH

59. MAR08138, EC 3.4.19.9
   H2O + hexaglutamyl-folate(THF) -> glutamate + pentaglutamyl-folate(THF)  (lysosome)
   Genes: GGH

60. MAR08133, EC 3.4.19.9
   4 H2O + pentaglutamyl-folate(THF) -> 4 glutamate + THF  (lysosome)
   Genes: GGH

61. MAR08143, EC 6.3.3.2
   5-formyl-THF + ATP -> 5,10-methenyl-THF + ADP + Pi  (cytosol)
   Genes: MTHFS

62. MAR08758, EC 1.5.1.6
   formate + NAD+ -> CO2 + NADH  (cytosol)
   Genes: ALDH1L2 or ALDH1L1 Closed in the default model.

Genes: DLD, GCSH, AMT, GLDC, QDPR, FTCD, DHFR2, DHFR, ALDH1L2, ALDH1L1, MTHFD1, MTHFD2, MTHFD1L, MTHFD2L, MTHFR, MTHFS, FPGS, GGH